De Novo Triacylglycerol Biosynthesis TG(14:0/18:0/22:1(13Z)) (SMP0072803, PW073819)

Organism: Bos taurus
Category: Metabolite Pathway / Metabolic
Propagated by homology from SMP0016288

Reactions
1. NADH + Dihydroxyacetone phosphate + Hydrogen Ion => NAD + Glycerol 3-phosphate; catalysed by Glycerol-3-phosphate dehydrogenase [NAD(+)], cytoplasmic (GPD1)
2. Tetradecanoyl-CoA + Glycerol 3-phosphate => Coenzyme A + LPA(14:0/0:0); catalysed by Dihydroxyacetone phosphate acyltransferase (GNPAT)
3. Transport: LPA(14:0/0:0) [Mitochondrial Outer Membrane] => LPA(14:0/0:0) [Endoplasmic Reticulum Membrane]
4. Stearoyl-CoA + LPA(14:0/0:0) => Coenzyme A + PA(14:0/18:0); catalysed by 1-acyl-sn-glycerol-3-phosphate acyltransferase alpha (AGPAT1)
5. Water + PA(14:0/18:0) => DG(14:0/18:0/0:0) + Phosphate; catalysed by Lipin 1 (LPIN1)
6. DG(14:0/18:0/0:0) + Erucoyl-CoA => Coenzyme A + TG(14:0/18:0/22:1(13Z)); catalysed by Diacylglycerol O-acyltransferase 1 (DGAT1)

Linked pathways
Glycolysis via Dihydroxyacetone phosphate

Proteins
Glycerol-3-phosphate dehydrogenase [NAD(+)], cytoplasmic (GPD1, Q5EA88); Dihydroxyacetone phosphate acyltransferase (GNPAT, A4IF87); Lipin 1 (LPIN1, E1BPE8); Diacylglycerol O-acyltransferase 1 (DGAT1, Q8MK44); 1-acyl-sn-glycerol-3-phosphate acyltransferase alpha (AGPAT1, Q95JH2)

Metabolites
Coenzyme A; DG(14:0/18:0/0:0); Dihydroxyacetone phosphate; Erucoyl-CoA; Glycerol 3-phosphate; Hydrogen Ion; LPA(14:0/0:0); NAD; NADH; PA(14:0/18:0); Phosphate; Stearoyl-CoA; TG(14:0/18:0/22:1(13Z)); Tetradecanoyl-CoA; Water

Description
A triglyceride (TG, triacylglycerol, TAG, or triacylglyceride) is an ester derived from glycerol and three fatty acids. Triglycerides are the main constituents of body fat in humans and other animals, as well as vegetable fat. They are also present in the blood to enable the bidirectional transference of adipose fat and blood glucose from the liver, and are a major component of human skin oils (Wikipedia). De novo biosynthesis of triglycerides is also known as the phosphatidic acid pathway, and it is mainly associated with the liver and adipose tissue. All membrane-localized enzymes are coloured dark green in the image. First, dihydroxyacetone phosphate (or glycerone phosphate) from glycolysis is used by the cytosolic enzyme glycerol-3-phosphate dehydrogenase [NAD(+)] to synthesize sn-glycerol 3-phosphate. Second, the mitochondrial outer membrane enzyme glycerol-3-phosphate acyltransferase esterifies an acyl-group to the sn-1 position of sn-glycerol 3-phosphate to form 1-acyl-sn-glycerol 3-phosphate (lysophosphatidic acid or LPA). The next three steps are localized to the endoplasmic reticulum membrane. The enzyme 1-acyl-sn-glycerol-3-phosphate acyltransferase converts LPA into phosphatidic acid (1,2-diacyl-sn-glycerol 3-phosphate) by esterifying an acyl-group to the sn-2 position of the glycerol backbone. Next, magnesium-dependent phosphatidate phosphatase catalyzes the conversion of phosphatidic acid into diacylglycerol. Last, the enzyme diacylglycerol O-acyltransferase synthesizes triacylglycerol from diacylglycerol and a fatty acyl-CoA.

References
PMID 8944226, PMID 16305752, PMID 11860120, PMID 19393038, PMID 11827942, PMID 12077321